One subsystem of Lactobacillus reuteri CF48-3A (opencobra/cobratoolbox), a genome-scale metabolic model of Limosilactobacillus reuteri CF48-3A: 108 reactions and 61 genes.

- Propane-1,3-diol [extracellular space] <-> Propane-1,3-diol [cytosol]. 1,3-propanediol transporter via diffusion, no gene assigned.
- acetaldehyde [extracellular space] <-> acetaldehyde [cytosol]. Acetaldehyde Reversible Transport, no gene assigned.
- acetate [extracellular space] + proton [extracellular space] <-> acetate [cytosol] + proton [cytosol]. Acetate Reversible Transport via Proton Symport, no gene assigned.
- L-alanine [extracellular space] + proton [extracellular space] <-> L-alanine [cytosol] + proton [cytosol]. L-Alanine Reversible Transport via Proton Symport, no gene assigned.
- L-arabinose [extracellular space] + ATP [cytosol] + Water [cytosol] -> ADP [cytosol] + L-arabinose [cytosol] + proton [cytosol] + hydrogenphosphate [cytosol]. L-arabinose transport via ABC system (EC 3.6.3.17), no gene assigned.
- L-arabinose [extracellular space] + proton [extracellular space] <-> L-arabinose [cytosol] + proton [cytosol]. L-arabinose transport via proton symport, encoded by 525341.3.peg.1785.
- L-argininium(1+) [extracellular space] + ATP [cytosol] + Water [cytosol] -> ADP [cytosol] + L-argininium(1+) [cytosol] + proton [cytosol] + hydrogenphosphate [cytosol]. L-arginine transport via ABC system (EC 3.6.3.21), no gene assigned.
- L-argininium(1+) [extracellular space] + Ornithine [cytosol] <-> L-argininium(1+) [cytosol] + Ornithine [extracellular space]. Y+Lat2 Utilized Transport, encoded by (525341.3.peg.142 and 525341.3.peg.143) or (525341.3.peg.408 and 525341.3.peg.409) or (525341.3.peg.592 and 525341.3.peg.593 and 525341.3.peg.595) or 525341.3.peg.641.
- Arsenobetaine [extracellular space] + ATP [cytosol] + Water [cytosol] -> ADP [cytosol] + Arsenobetaine [cytosol] + proton [cytosol] + hydrogenphosphate [cytosol]. arsenobetaine transport in via ABC system, encoded by 525341.3.peg.1111.
- L-asparagine [extracellular space] + proton [extracellular space] <-> L-asparagine [cytosol] + proton [cytosol]. L-asparagine reversible transport via proton symport, no gene assigned.
- L-aspartate(1-) [extracellular space] + ATP [cytosol] + Water [cytosol] -> ADP [cytosol] + L-aspartate(1-) [cytosol] + proton [cytosol] + hydrogenphosphate [cytosol]. L-aspartate transport via ABC system (EC 3.6.3.21), no gene assigned.
- ATP [cytosol] + Biotin [extracellular space] + Water [cytosol] -> ADP [cytosol] + Biotin [cytosol] + proton [cytosol] + hydrogenphosphate [cytosol]. Biotin transport via ABC system, encoded by 525341.3.peg.930.
- ATP [cytosol] + calcium(2+) [extracellular space] + Water [cytosol] -> ADP [cytosol] + calcium(2+) [cytosol] + proton [cytosol] + hydrogenphosphate [cytosol]. calcium transport via ABC system (EC 3.6.3, 3.6.3.8), no gene assigned.
- Adenosylcobalamin [cytosol] -> Adenosylcobalamin [extracellular space]. Release of B12 by SIMPle Diffusion, no gene assigned.
- Cob(I)alamin [cytosol] -> Cob(I)alamin [extracellular space]. Cobalamin secretion, no gene assigned.
- ATP [cytosol] + Cadmium [cytosol] + Water [cytosol] -> ADP [cytosol] + Cadmium [extracellular space] + proton [cytosol] + hydrogenphosphate [cytosol]. cadmium transport out via ABC system (EC 3.6.3.3, 3.6.3.46), encoded by 525341.3.peg.1358 or 525341.3.peg.1632.
- Cadmium [cytosol] + proton [extracellular space] + potassium [extracellular space] <-> Cadmium [extracellular space] + proton [cytosol] + potassium [cytosol]. cadmium transport out via antiport, reversible, encoded by 525341.3.peg.1856.
- potassium [extracellular space] <-> potassium [cytosol]. potassium transport via uniport reversible (facilitated diffusion), encoded by 525341.3.peg.1487.
- proton [extracellular space] + potassium [cytosol] -> proton [cytosol] + potassium [extracellular space]. potassium proton antiporter irreversible, encoded by 525341.3.peg.606 and 525341.3.peg.607.
- proton [extracellular space] + potassium [extracellular space] + Zinc [cytosol] <-> proton [cytosol] + potassium [cytosol] + Zinc [extracellular space]. Zinc transport out via antiport, encoded by 525341.3.peg.1856.
- ATP [cytosol] + Water [cytosol] + Zinc [extracellular space] -> ADP [cytosol] + proton [cytosol] + hydrogenphosphate [cytosol] + Zinc [cytosol]. zinc transport via ABC system (EC 3.6.3.5), encoded by 525341.3.peg.1077 and 525341.3.peg.1078 and 525341.3.peg.1079.
- ATP [cytosol] + L-cysteinylglycine [extracellular space] + Water [cytosol] -> ADP [cytosol] + L-cysteinylglycine [cytosol] + proton [cytosol] + hydrogenphosphate [cytosol]. L-cysteinylglycine transport via ABC system, no gene assigned.
- carbon dioxide [extracellular space] <-> carbon dioxide [cytosol]. CO2 Transporter via Diffusion, no gene assigned.
- ATP [cytosol] + crotonobetaine [extracellular space] + Water [cytosol] -> ADP [cytosol] + crotonobetaine [cytosol] + proton [cytosol] + hydrogenphosphate [cytosol]. Crotono-betaine ABC transport, encoded by 525341.3.peg.1111.
- L-cysteine [extracellular space] + proton [extracellular space] <-> L-cysteine [cytosol] + proton [cytosol]. L-cysteine reversible transport via proton symport, no gene assigned.
- ATP [cytosol] + Co2+ [extracellular space] + Water [cytosol] -> ADP [cytosol] + Co2+ [cytosol] + proton [cytosol] + hydrogenphosphate [cytosol]. Cobalt transport via ABC system, no gene assigned.
- Diacetyl [cytosol] + proton [extracellular space] -> Diacetyl [extracellular space] + proton [cytosol]. diacetyl transport out via proton antiport, no gene assigned.
- D-alanine [extracellular space] + proton [extracellular space] <-> D-alanine [cytosol] + proton [cytosol]. D-Alanine Transport via Proton Symport, encoded by 525341.3.peg.300 or 525341.3.peg.300 or 525341.3.peg.755 or 525341.3.peg.755.
- laurate [extracellular space] <-> laurate [cytosol]. Fatty acid (dodecanoate) transport via facilitated irreversible diffusion, no gene assigned.
- ATP [cytosol] + Dextrin [extracellular space] + Water [cytosol] -> ADP [cytosol] + Dextrin [cytosol] + proton [cytosol] + hydrogenphosphate [cytosol]. Dextrin uptake via ABC transporter, no gene assigned.
- ATP [cytosol] + 2-deoxy-D-ribose [extracellular space] + Water [cytosol] -> ADP [cytosol] + 2-deoxy-D-ribose [cytosol] + proton [cytosol] + hydrogenphosphate [cytosol]. Deoxyribose transport via ABC system, encoded by 525341.3.peg.486.
- proton [extracellular space] + D-serine [extracellular space] <-> proton [cytosol] + D-serine [cytosol]. d_Serine transport via proton symport, encoded by 525341.3.peg.300 or 525341.3.peg.755.
- proton [extracellular space] + (R)-lactate [extracellular space] <-> proton [cytosol] + (R)-lactate [cytosol]. D-Lactate Transport via Proton Symport, no gene assigned.
- ethanol [extracellular space] <-> ethanol [cytosol]. Ethanol Reversible Transport, no gene assigned.
- ATP [cytosol] + Fe2+ [extracellular space] + Water [cytosol] -> ADP [cytosol] + Fe2+ [cytosol] + proton [cytosol] + hydrogenphosphate [cytosol]. iron (II) transport via ABC system, encoded by 525341.3.peg.1602.
- ATP [cytosol] + Fe3+ [extracellular space] + Water [cytosol] -> ADP [cytosol] + Fe3+ [cytosol] + proton [cytosol] + hydrogenphosphate [cytosol]. iron (III) transport via ABC system (EC 3.6.3.30), no gene assigned.
- Formate [extracellular space] <-> Formate [cytosol]. formate transport via diffusion, no gene assigned.
- galactitol [extracellular space] + Phosphoenolpyruvate [cytosol] -> Galactitol 1-phosphate [cytosol] + pyruvate [cytosol]. Galactitol transport via PEP:Pyr PTS, encoded by (525341.3.peg.110 and 525341.3.peg.1638) or (525341.3.peg.110 and 525341.3.peg.1892).
- ATP [cytosol] + D-Galactose [extracellular space] + Water [cytosol] -> ADP [cytosol] + D-Galactose [cytosol] + proton [cytosol] + hydrogenphosphate [cytosol]. D-galactose transport via ABC system (EC 3.6.3.17), no gene assigned.
- D-Galactose [extracellular space] + 2 proton [extracellular space] <-> D-Galactose [cytosol] + 2 proton [cytosol]. D-Galactose Transport via Proton Symport, encoded by 525341.3.peg.1785 or 525341.3.peg.485.
- ATP [cytosol] + gamma-butyrobetaine [extracellular space] + Water [cytosol] -> ADP [cytosol] + gamma-butyrobetaine [cytosol] + proton [cytosol] + hydrogenphosphate [cytosol]. gbbtn[c] ABC transport, encoded by 525341.3.peg.1111.
- D-gluconate [extracellular space] + proton [extracellular space] <-> D-gluconate [cytosol] + proton [cytosol]. D-gluconate transport via proton symport, reversible, encoded by 525341.3.peg.837 or 525341.3.peg.895.
- D-glucose [extracellular space] + proton [extracellular space] -> D-glucose [cytosol] + proton [cytosol]. D-glucose transport in via proton symport, encoded by 525341.3.peg.485.
- ATP [cytosol] + L-glutamine [extracellular space] + Water [cytosol] -> ADP [cytosol] + L-glutamine [cytosol] + proton [cytosol] + hydrogenphosphate [cytosol]. L-glutamine transport via ABC system (EC 3.6.3.21), encoded by 525341.3.peg.1861 and 525341.3.peg.299.
- L-glutamate(1-) [extracellular space] + proton [extracellular space] <-> L-glutamate(1-) [cytosol] + proton [cytosol]. L-glutamate transport via proton symport, reversible, encoded by 525341.3.peg.8.
- ATP [cytosol] + glycine betaine [extracellular space] + Water [cytosol] -> ADP [cytosol] + glycine betaine [cytosol] + proton [cytosol] + hydrogenphosphate [cytosol]. Glycine betaine transport via ABC system, encoded by 525341.3.peg.1110 and 525341.3.peg.1111.
- Glycerol [cytosol] <-> Glycerol [extracellular space]. Glycerol Transport via Channel, encoded by 525341.3.peg.29.
- Glycine [extracellular space] + proton [extracellular space] <-> Glycine [cytosol] + proton [cytosol]. Glycine Reversible Transport via Proton Symport, encoded by 525341.3.peg.300 or 525341.3.peg.755.
- Water [extracellular space] <-> Water [cytosol]. H2O Transport via Diffusion, no gene assigned.
- Hydrogen [cytosol] <-> Hydrogen [extracellular space]. hydrogen transport, no gene assigned.
- Hexadecanoate (n-C16:0) [extracellular space] <-> Hexadecanoate (n-C16:0) [cytosol]. Fatty Acid Transport via Diffusion, no gene assigned.
- ATP [cytosol] + Water [cytosol] + Hg2+ [cytosol] -> ADP [cytosol] + proton [cytosol] + Hg2+ [extracellular space] + hydrogenphosphate [cytosol]. Mercury (Hg+2) ABC transporter, encoded by 525341.3.peg.1358 or 525341.3.peg.1632.
- ATP [cytosol] + Water [cytosol] + L-histidine [extracellular space] -> ADP [cytosol] + proton [cytosol] + L-histidine [cytosol] + hydrogenphosphate [cytosol]. L-histidine transport via ABC system (EC 3.6.3.21), no gene assigned.
- proton [extracellular space] + L-isoleucine [extracellular space] <-> proton [cytosol] + L-isoleucine [cytosol]. L-isoleucine reversible transport via proton symport, encoded by 525341.3.peg.168.
- proton [extracellular space] + indole-3-acetate [extracellular space] <-> proton [cytosol] + indole-3-acetate [cytosol]. Indole-3-acetate transport in via proton symport reversible, no gene assigned.
- proton [extracellular space] + L-leucine [extracellular space] <-> proton [cytosol] + L-leucine [cytosol]. L-leucine reversible transport via proton symport, encoded by 525341.3.peg.168.
- proton [extracellular space] + L-lysinium(1+) [extracellular space] <-> proton [cytosol] + L-lysinium(1+) [cytosol]. L-lysine reversible transport via proton symport, encoded by 525341.3.peg.1849.
- proton [extracellular space] + (S)-lactate [extracellular space] <-> proton [cytosol] + (S)-lactate [cytosol]. L-Lactate Reversible Transport via Proton Symport, no gene assigned.
- ATP [cytosol] + Water [cytosol] + Maltose [extracellular space] -> ADP [cytosol] + proton [cytosol] + Maltose [cytosol] + hydrogenphosphate [cytosol]. maltose transport via ABC system (EC 3.6.3.19), no gene assigned.
- ATP [cytosol] + Water [cytosol] + mannotriose (beta-1,4) [extracellular space] -> ADP [cytosol] + proton [cytosol] + mannotriose (beta-1,4) [cytosol] + hydrogenphosphate [cytosol]. mannotriose transport via ABC transporter, no gene assigned.
- ATP [cytosol] + Water [cytosol] + Melibiose [extracellular space] -> ADP [cytosol] + proton [cytosol] + Melibiose [cytosol] + hydrogenphosphate [cytosol]. melibiose transport via ABC system (import), no gene assigned.
- ATP [cytosol] + Water [cytosol] + D-Methionine [extracellular space] -> ADP [cytosol] + proton [cytosol] + D-Methionine [cytosol] + hydrogenphosphate [cytosol]. D-methionine transport via ABC system, encoded by (525341.3.peg.1103 and 525341.3.peg.1105) or (525341.3.peg.1105 and 525341.3.peg.1196) or (525341.3.peg.1105 and 525341.3.peg.1840).
- ATP [cytosol] + Water [cytosol] + L-Methionine Sulfoxide [extracellular space] -> ADP [cytosol] + proton [cytosol] + L-Methionine Sulfoxide [cytosol] + hydrogenphosphate [cytosol]. L-methionine S-oxide transport via ABC system, encoded by (525341.3.peg.1103 and 525341.3.peg.1105) or (525341.3.peg.1105 and 525341.3.peg.1196) or (525341.3.peg.1105 and 525341.3.peg.1840).
- L-Methionine Sulfoxide + Reduced thioredoxin <-> Water + L-methionine + Oxidized thioredoxin in the cytosol. L-methionine-S-oxide reductase, reversible, encoded by 525341.3.peg.1841.
- ATP [cytosol] + Water [cytosol] + L-methionine-R-sulfoxide [extracellular space] -> ADP [cytosol] + proton [cytosol] + L-methionine-R-sulfoxide [cytosol] + hydrogenphosphate [cytosol]. L-methionine R-oxide transport via ABC system, encoded by (525341.3.peg.1103 and 525341.3.peg.1105) or (525341.3.peg.1105 and 525341.3.peg.1196) or (525341.3.peg.1105 and 525341.3.peg.1840).
- ATP [cytosol] + Water [cytosol] + L-methionine [extracellular space] -> ADP [cytosol] + proton [cytosol] + L-methionine [cytosol] + hydrogenphosphate [cytosol]. L-methionine transport via ABC system, encoded by (525341.3.peg.1103 and 525341.3.peg.1105) or (525341.3.peg.1105 and 525341.3.peg.1196) or (525341.3.peg.1105 and 525341.3.peg.1840).
- ATP [cytosol] + Water [cytosol] + magnesium [extracellular space] -> ADP [cytosol] + proton [cytosol] + magnesium [cytosol] + hydrogenphosphate [cytosol]. magnesium transport via ABC system (EC 3.6.3.2), no gene assigned.
- proton [extracellular space] + Mn2+ [extracellular space] -> proton [cytosol] + Mn2+ [cytosol]. manganese transport in via proton symport, encoded by 525341.3.peg.353 or 525341.3.peg.604.
- proton [cytosol] + Nicotinate [cytosol] <-> proton [extracellular space] + Nicotinate [extracellular space]. Nicotinic acid transport by proton symport reversible, no gene assigned.
- proton [extracellular space] + Sodium [cytosol] <-> proton [cytosol] + Sodium [extracellular space]. Sodium Proton Antiporter (H:Na Is 1:1), encoded by 525341.3.peg.117 or 525341.3.peg.117.
- Ammonium [extracellular space] <-> Ammonium [cytosol]. Transport of Ammonium ion, encoded by 525341.3.peg.666.
- NMN [extracellular space] -> NMN [cytosol]. NMN permease, no gene assigned.
- Nitrite [cytosol] + Nitrate [extracellular space] -> Nitrite [extracellular space] + Nitrate [cytosol]. nitrate transport in via nitrite antiport, encoded by HMPREF0534_0828.
- O2 [extracellular space] <-> O2 [cytosol]. O2 Transport (Diffusion), no gene assigned.
- octadecanoate (n-C18:0) [extracellular space] <-> octadecanoate (n-C18:0) [cytosol]. Fatty Acid Transport via Diffusion, no gene assigned.
- ATP [cytosol] + Water [cytosol] + Lead [cytosol] -> ADP [cytosol] + proton [cytosol] + Lead [extracellular space] + hydrogenphosphate [cytosol]. Lead (Pb+2) ABC transporter, encoded by 525341.3.peg.1358 or 525341.3.peg.1632.
- proton [extracellular space] + L-phenylalanine [extracellular space] <-> proton [cytosol] + L-phenylalanine [cytosol]. L-phenylalanine reversible transport via proton symport, no gene assigned.
- ATP [cytosol] + Water [cytosol] + hydrogenphosphate [extracellular space] -> ADP [cytosol] + proton [cytosol] + 2 hydrogenphosphate [cytosol]. phosphate transport via ABC system (EC 3.6.3.27), encoded by 525341.3.peg.1540 and 525341.3.peg.1541 and 525341.3.peg.1542 and 525341.3.peg.1543.
- Sodium [extracellular space] + (R)-Pantothenate [extracellular space] -> Sodium [cytosol] + (R)-Pantothenate [cytosol]. Pantothenate sodium symporter, no gene assigned.
- ATP [cytosol] + Water [cytosol] + L-proline [extracellular space] -> ADP [cytosol] + proton [cytosol] + hydrogenphosphate [cytosol] + L-proline [cytosol]. L-proline transport via ABC system, encoded by 525341.3.peg.1110.
- ATP [cytosol] + Water [cytosol] + Putrescine [extracellular space] -> ADP [cytosol] + proton [cytosol] + hydrogenphosphate [cytosol] + Putrescine [cytosol]. Putrescine-ABC transport (EC 3.6.3.31), encoded by 525341.3.peg.135 and 525341.3.peg.136 and 525341.3.peg.137 and 525341.3.peg.138.
- Pyridoxine [extracellular space] <-> Pyridoxine [cytosol]. Transport of Pyridoxine via Diffusion, no gene assigned.
- Pyridoxal [extracellular space] <-> Pyridoxal [cytosol]. Transport of Pyridoxal, no gene assigned.
- ATP [cytosol] + Water [cytosol] + Raffinose [extracellular space] -> ADP [cytosol] + proton [cytosol] + hydrogenphosphate [cytosol] + Raffinose [cytosol]. raffinose transport via ABC system (import), no gene assigned.
- proton [extracellular space] + Riboflavin [extracellular space] <-> proton [cytosol] + Riboflavin [cytosol]. riboflavin transport in via proton symport reversible, encoded by 525341.3.peg.906.
- proton [extracellular space] + L-serine [extracellular space] <-> proton [cytosol] + L-serine [cytosol]. L-serine reversible transport via proton symport, encoded by 525341.3.peg.300 or 525341.3.peg.755.
- proton [extracellular space] + sulfate [extracellular space] <-> proton [cytosol] + sulfate [cytosol]. sulfate transport in via proton symport, no gene assigned.
- ATP [cytosol] + Water [cytosol] + Spermidine [extracellular space] -> ADP [cytosol] + proton [cytosol] + hydrogenphosphate [cytosol] + Spermidine [cytosol]. spermidine transport via ABC system (EC 3.6.3.31), encoded by 525341.3.peg.135 and 525341.3.peg.136 and 525341.3.peg.137 and 525341.3.peg.138.
- ATP [cytosol] + Water [cytosol] + Stachyose [extracellular space] -> ADP [cytosol] + proton [cytosol] + hydrogenphosphate [cytosol] + Stachyose [cytosol]. stachyose transport via ABC system (import), no gene assigned.
- proton [extracellular space] + Succinate [extracellular space] <-> proton [cytosol] + Succinate [cytosol]. succinate transport via proton symport, no gene assigned.
- proton [extracellular space] + Sucrose [extracellular space] -> proton [cytosol] + Sucrose [cytosol]. sucrose transport in via proton symport, no gene assigned.
- ATP [cytosol] + Water [cytosol] + Thiamin [extracellular space] -> ADP [cytosol] + proton [cytosol] + hydrogenphosphate [cytosol] + Thiamin [cytosol]. thiamine transport via ABC system, encoded by 525341.3.peg.119 and 525341.3.peg.120.
- proton [extracellular space] + L-threonine [extracellular space] <-> proton [cytosol] + L-threonine [cytosol]. L-threonine reversible transport via proton symport, no gene assigned.
- Thymidine [extracellular space] <-> Thymidine [cytosol]. Thymidine transport reversible, no gene assigned.
- proton [extracellular space] + L-tryptophan [extracellular space] <-> proton [cytosol] + L-tryptophan [cytosol]. L-tryptophan reversible transport via proton symport, no gene assigned.
- tetradecanoate (n-C14:0) [extracellular space] <-> tetradecanoate (n-C14:0) [cytosol]. Tetradecanoate (Transport), no gene assigned.
- proton [extracellular space] + L-tyrosine [extracellular space] <-> proton [cytosol] + L-tyrosine [cytosol]. L-tyrosine reversible transport via proton symport, no gene assigned.
- proton [extracellular space] + uracil [extracellular space] -> proton [cytosol] + uracil [cytosol]. uracil transport in via proton symport, encoded by 525341.3.peg.1889.
- Urea [extracellular space] <-> Urea [cytosol]. Urea Transport via Facilitate Diffusion, no gene assigned.
- proton [extracellular space] + L-valine [extracellular space] <-> proton [cytosol] + L-valine [cytosol]. L-valine reversible transport via proton symport, encoded by 525341.3.peg.168.
- proton [extracellular space] + Xanthine [extracellular space] -> proton [cytosol] + Xanthine [cytosol]. xanthine transport in via proton symport, encoded by 525341.3.peg.145.
- aldehydo-D-xylose [extracellular space] <-> aldehydo-D-xylose [cytosol]. D-Xylose Reversible Transport, encoded by 525341.3.peg.1785.
- L-glutamate(1-) [extracellular space] + Sodium [extracellular space] -> L-glutamate(1-) [cytosol] + Sodium [cytosol]. Major Facilitator (Mfs) Tcdb:2.A.18.6.3, encoded by 525341.3.peg.8.
- Chloride [extracellular space] <-> Chloride [cytosol]. Major Facilitator(MFS) TCDB:2.A.1.14.6, encoded by 525341.3.peg.1465.
- ATP [cytosol] + Cu2+ [extracellular space] + Water [cytosol] -> ADP [cytosol] + Cu2+ [cytosol] + proton [cytosol] + hydrogenphosphate [cytosol]. Copper transport via ABC system (EC 3.6.3.4), encoded by 525341.3.peg.1358 or 525341.3.peg.1632.
- ATP [cytosol] + Cu2+ [cytosol] + Water [cytosol] -> ADP [cytosol] + Cu2+ [extracellular space] + proton [cytosol] + hydrogenphosphate [cytosol]. Copper export via ATPase (EC 3.6.3, 3.6.3.4), encoded by 525341.3.peg.1358 or 525341.3.peg.1632.
- ATP [cytosol] + Water [cytosol] + D-ribose [cytosol] -> ADP [cytosol] + proton [cytosol] + hydrogenphosphate [cytosol] + D-ribose [extracellular space]. D-ribose transport out via ABC system, encoded by 525341.3.peg.486.
- ATP [cytosol] + Water [cytosol] + D-ribose [extracellular space] -> ADP [cytosol] + proton [cytosol] + hydrogenphosphate [cytosol] + D-ribose [cytosol]. D-ribose transport via ABC system (EC 3.6.3.17), encoded by 525341.3.peg.486.

Genes: 525341.3.peg.1785, 525341.3.peg.1111, 525341.3.peg.930, 525341.3.peg.1358, 525341.3.peg.1632, 525341.3.peg.1856, 525341.3.peg.300, 525341.3.peg.755, 525341.3.peg.486, 525341.3.peg.1602, 525341.3.peg.110, 525341.3.peg.1638, 525341.3.peg.1892, 525341.3.peg.485, 525341.3.peg.837, 525341.3.peg.895, 525341.3.peg.1861, 525341.3.peg.299, 525341.3.peg.8, 525341.3.peg.1110, 525341.3.peg.29, 525341.3.peg.168, 525341.3.peg.1487, 525341.3.peg.606, 525341.3.peg.607, 525341.3.peg.1849, 525341.3.peg.1103, 525341.3.peg.1105, 525341.3.peg.1196, 525341.3.peg.1840, 525341.3.peg.1841, 525341.3.peg.353, 525341.3.peg.604, 525341.3.peg.117, 525341.3.peg.666, HMPREF0534_0828, 525341.3.peg.1540, 525341.3.peg.1541, 525341.3.peg.1542, 525341.3.peg.1543, 525341.3.peg.135, 525341.3.peg.136, 525341.3.peg.137, 525341.3.peg.138, 525341.3.peg.906, 525341.3.peg.119, 525341.3.peg.120, 525341.3.peg.1889, 525341.3.peg.145, 525341.3.peg.1077, 525341.3.peg.1078, 525341.3.peg.1079, 525341.3.peg.142, 525341.3.peg.143, 525341.3.peg.408, 525341.3.peg.409, 525341.3.peg.592, 525341.3.peg.593, 525341.3.peg.595, 525341.3.peg.641, 525341.3.peg.1465

Subsystem: Transport, extracellular